# Glycolysis / Gluconeogenesis - Streptococcus mutans LJ23 (serotype k)
KEGG pathway smj00010
Organism: Streptococcus mutans LJ23 (serotype k) (Prokaryotes > Bacteria > Bacilli > Streptococcus)
Genes are placed on KEGG's reference pathway by orthology. The organism may not use every step.
Class: Metabolism > Carbohydrate metabolism

Glycolysis (Embden-Meyerhof pathway), glucose => pyruvate (module M00001, complete in this genome):
(1) alpha-D-Glucose => alpha-D-Glucose 6-phosphate. ATP + alpha-D-Glucose <=> ADP + alpha-D-Glucose 6-phosphate (R01786, EC 2.7.1.2). Catalysed by glucokinase: glk (SMULJ23_1446).
(2) alpha-D-Glucose 6-phosphate <=> D-Fructose 6-phosphate (R13199, EC 5.3.1.9). Catalysed by glucose-6-phosphate isomerase: pgi (SMULJ23_1661).
(3) D-Fructose 6-phosphate => D-Fructose 1,6-bisphosphate. ATP + D-Fructose 6-phosphate <=> ADP + D-Fructose 1,6-bisphosphate (R00756, EC 2.7.1.11). Catalysed by 6-phosphofructokinase 1: pfkA (SMULJ23_0854).
(4) D-Fructose 1,6-bisphosphate <=> Glycerone phosphate + D-Glyceraldehyde 3-phosphate (R01068, EC 4.1.2.13). Catalysed by fructose-bisphosphate aldolase, class II: fba (SMULJ23_0080), fbaA (SMULJ23_1477).
(5) Glycerone phosphate <=> D-Glyceraldehyde 3-phosphate. D-Glyceraldehyde 3-phosphate <=> Glycerone phosphate (R01015, EC 5.3.1.1). Catalysed by triosephosphate isomerase (TIM): tpiA (SMULJ23_1283).
(6) D-Glyceraldehyde 3-phosphate <=> 3-Phospho-D-glyceroyl phosphate. D-Glyceraldehyde 3-phosphate + Orthophosphate + NAD+ <=> 3-Phospho-D-glyceroyl phosphate + NADH + H+ (R01061, EC 1.2.1.12). Catalysed by glyceraldehyde 3-phosphate dehydrogenase (phosphorylating): gapC (SMULJ23_1616), gapC (SMULJ23_1414).
(7) 3-Phospho-D-glyceroyl phosphate <=> 3-Phospho-D-glycerate. ATP + 3-Phospho-D-glycerate <=> ADP + 3-Phospho-D-glyceroyl phosphate (R01512, EC 2.7.2.3). Catalysed by phosphoglycerate kinase: pgk (SMULJ23_1615).
(8) 3-Phospho-D-glycerate <=> 2-Phospho-D-glycerate. 2-Phospho-D-glycerate <=> 3-Phospho-D-glycerate (R01518, EC 5.4.2.11). Catalysed by 2,3-bisphosphoglycerate-dependent phosphoglycerate mutase: pmgY (SMULJ23_1389).
(9) 2-Phospho-D-glycerate <=> Phosphoenolpyruvate. 2-Phospho-D-glycerate <=> Phosphoenolpyruvate + H2O (R00658, EC 4.2.1.11). Catalysed by enolase 1/2/3: eno (SMULJ23_0806).
(10) Phosphoenolpyruvate => Pyruvate. ATP + Pyruvate <=> ADP + Phosphoenolpyruvate (R00200, EC 2.7.1.40). Catalysed by pyruvate kinase: pykF (SMULJ23_0855).

Pyruvate oxidation, pyruvate => acetyl-CoA (module M00307, complete in this genome):
(1) Pyruvate + Thiamin diphosphate => 2-(alpha-Hydroxyethyl)thiamine diphosphate. Pyruvate + Thiamin diphosphate <=> 2-(alpha-Hydroxyethyl)thiamine diphosphate + CO2 (R00014, EC 1.2.4.1). Catalysed by pyruvate dehydrogenase E1 component subunit alpha: adhA (SMULJ23_0105); pyruvate dehydrogenase E1 component subunit beta: adhB (SMULJ23_0106).
(2) 2-(alpha-Hydroxyethyl)thiamine diphosphate + Enzyme N6-(lipoyl)lysine <=> [Dihydrolipoyllysine-residue acetyltransferase] S-acetyldihydrolipoyllysine + Thiamin diphosphate (R03270, EC 1.2.4.1). Catalysed by pyruvate dehydrogenase E1 component subunit alpha: adhA; pyruvate dehydrogenase E1 component subunit beta: adhB.
(3) [Dihydrolipoyllysine-residue acetyltransferase] S-acetyldihydrolipoyllysine <=> Acetyl-CoA + Enzyme N6-(dihydrolipoyl)lysine. Acetyl-CoA + Enzyme N6-(dihydrolipoyl)lysine <=> CoA + [Dihydrolipoyllysine-residue acetyltransferase] S-acetyldihydrolipoyllysine (R02569, EC 2.3.1.12). Catalysed by pyruvate dehydrogenase E2 component (dihydrolipoyllysine-residue acetyltransferase): pdhC (SMULJ23_0688), adhC (SMULJ23_0107).
* Alternative to steps 1-3: Pyruvate => Acetyl-CoA. Pyruvate + CoA + NAD+ <=> Acetyl-CoA + CO2 + NADH + H+ (R00209, EC 1.2.1.104). Catalysed by pyruvate dehydrogenase E1 component subunit alpha: adhA; pyruvate dehydrogenase E1 component subunit beta: adhB; dihydrolipoyl dehydrogenase: pdhD (SMULJ23_0685), adhD (SMULJ23_0108); pyruvate dehydrogenase E2 component (dihydrolipoyllysine-residue acetyltransferase): pdhC, adhC.
(4) Enzyme N6-(dihydrolipoyl)lysine <=> Enzyme N6-(lipoyl)lysine. Enzyme N6-(dihydrolipoyl)lysine + NAD+ <=> Enzyme N6-(lipoyl)lysine + NADH + H+ (R07618, EC 1.8.1.4). Catalysed by dihydrolipoyl dehydrogenase: pdhD, adhD.

Further reactions:
* Oxaloacetate => Phosphoenolpyruvate. ATP + Oxaloacetate <=> ADP + Phosphoenolpyruvate + CO2 (R00341, EC 4.1.1.49). Catalysed by phosphoenolpyruvate carboxykinase (ATP): pckA (SMULJ23_0715).
* beta-D-Glucose => beta-D-Glucose 6-phosphate. ATP + beta-D-Glucose <=> ADP + beta-D-Glucose 6-phosphate (R01600, EC 2.7.1.2). Catalysed by glucokinase: glk.
* alpha-D-Glucose 6-phosphate <=> beta-D-Glucose 6-phosphate (R02739, EC 5.3.1.9). Catalysed by glucose-6-phosphate isomerase: pgi.
* alpha-D-Glucose 6-phosphate <=> beta-D-Fructose 6-phosphate (R02740, EC 5.3.1.9). Catalysed by glucose-6-phosphate isomerase: pgi.
* D-Glyceraldehyde 3-phosphate => 3-Phospho-D-glycerate. D-Glyceraldehyde 3-phosphate + NADP+ + H2O <=> 3-Phospho-D-glycerate + NADPH + H+ (R01058, EC 1.2.1.9). Catalysed by glyceraldehyde-3-phosphate dehydrogenase (NADP+): gapN (SMULJ23_1316).
* (S)-Lactate <=> Pyruvate. (S)-Lactate + NAD+ <=> Pyruvate + NADH + H+ (R00703, EC 1.1.1.27). Catalysed by L-lactate dehydrogenase: ldh (SMULJ23_0924).
* Ethanol <=> Acetaldehyde. Ethanol + NAD+ <=> Acetaldehyde + NADH + H+ (R00754, EC 1.1.1.1). Catalysed by S-(hydroxymethyl)glutathione dehydrogenase / alcohol dehydrogenase: adh1 (SMULJ23_0099); acetaldehyde dehydrogenase / alcohol dehydrogenase: adhE (SMULJ23_0123).
* D-Glucose 1-phosphate <=> alpha-D-Glucose 6-phosphate (R00959, EC 5.4.2.2). Catalysed by phosphoglucomutase: pgm (SMULJ23_0958).
* Salicin 6-phosphate => beta-D-Glucose 6-phosphate. Salicin 6-phosphate + H2O <=> Salicyl alcohol + beta-D-Glucose 6-phosphate (R05134, EC 3.2.1.86). Catalysed by 6-phospho-beta-glucosidase: bglA (SMULJ23_1047), arb (SMULJ23_0936), celA (SMULJ23_0526).
* Arbutin 6-phosphate => beta-D-Glucose 6-phosphate. Arbutin 6-phosphate + H2O <=> Hydroquinone + beta-D-Glucose 6-phosphate (R05133, EC 3.2.1.86). Catalysed by 6-phospho-beta-glucosidase: bglA, arb, celA.

Modules complete in this genome:
* Glycolysis, core module involving three-carbon compounds (M00002)
* Glycolysis (Embden-Meyerhof pathway), glucose => pyruvate (M00001)
* Pyruvate oxidation, pyruvate => acetyl-CoA (M00307)
